One subsystem of Model Exported from COBRA Toolbox (emilpaulitz/PCM), a genome-scale metabolic model of an organism or community that the file does not name: 20 reactions and 15 genes.

1. L-threonine ammonia-lyase (2-oxobutanoate-forming), EC 4.3.1.19
   L-Threonine => Ammonia + 2-Oxobutanoate  (chloroplast)
   Genes: ATIshikawa_3G18800

2. pyruvate:2-oxobutanoate acetaldehydetransferase (decarboxylating), EC 2.2.1.6
   Pyruvate + 2 H+, proton + 2-Oxobutanoate => CO2, carbon dioxide + (S)-2-Aceto-2-hydroxybutanoate  (chloroplast)
   Genes: ATIshikawa_3G44040

3. (S)-2-Aceto-2-hydroxybutanoate:NADP+ oxidoreductase (isomerizing), EC 1.1.1.86
   (S)-2-Aceto-2-hydroxybutanoate <=> (R)-3-Hydroxy-3-methyl-2-oxopentanoate  (chloroplast)
   Genes: ATIshikawa_3G53630

4. (R)-2,3-Dihydroxy-3-methylpentanoate:NADP+ oxidoreductase (isomerizing), EC 1.1.1.86
   NADP+ + (R)-2,3-Dihydroxy-3-methylpentanoate <=> NADPH + H+, proton + (R)-3-Hydroxy-3-methyl-2-oxopentanoate  (chloroplast)
   Genes: ATIshikawa_3G53630

5. L-Isoleucine:2-oxoglutarate aminotransferase, EC 2.6.1.42
   alpha-Ketoglutarate, 2-Oxoglutarate + H+, proton + L-Isoleucine <=> Glutamate + (S)-3-Methyl-2-oxopentanoic acid  (chloroplast)
   Genes: ATIshikawa_3G45110

6. L-Leucine:2-oxoglutarate aminotransferase, EC 2.6.1.42
   alpha-Ketoglutarate, 2-Oxoglutarate + L-Leucine <=> Glutamate + 4-Methyl-2-oxopentanoate  (chloroplast)
   Genes: ATIshikawa_3G45110

7. L-Valine:2-oxoglutarate aminotransferase, EC 2.6.1.42
   alpha-Ketoglutarate, 2-Oxoglutarate + L-Valine <=> Glutamate + 3-Methyl-2-oxobutanoate  (chloroplast)
   Genes: ATIshikawa_3G45110

8. acetyl-CoA:3-methyl-2-oxobutanoate C-acetyltransferase (thioester-hydrolysing, carboxymethyl-forming);, EC 2.3.3.13
   H2O, water + [FA0705] CoA 2:0 [Acetyl coenzyme A] + 3-Methyl-2-oxobutanoate => CoA + H+, proton + alpha-Isopropylmalate  (chloroplast)
   Genes: ATIshikawa_1G27210 or ATIshikawa_1G66330 or ATIshikawa_5G29690 or ATIshikawa_5G29700

9. 2-Isopropylmalate hydro-lyase, EC 4.2.1.33
   2 H+, proton + alpha-Isopropylmalate <=> H2O, water + 2-Isopropylmaleate  (chloroplast)
   Genes: ATIshikawa_2G42310 and ATIshikawa_4G20640

10. 3-Isopropylmalate hydro-lyase, EC 4.2.1.33
   2 H+, proton + (2R,3S)-3-Isopropylmalate <=> H2O, water + 2-Isopropylmaleate  (chloroplast)
   Genes: ATIshikawa_2G42310 and ATIshikawa_4G20640

11. (R)-2,3-Dihydroxy-3-methylbutanoate hydro-lyase, EC 4.2.1.9
   (R)-2,3-dihydroxy-3-methylbutanoate <=> H2O, water + 3-Methyl-2-oxobutanoate  (chloroplast)
   Genes: ATIshikawa_3G33070

12. 2-methylmaleate hydratase;, EC 4.2.1.35
   H2O, water + 2-Methylmaleate => D-erythro-3-Methylmalate  (chloroplast)
   Note: Evidence and GPR from Uniprot or BRENDA

13. (2R,3S)-3-methylmalate:NAD+ oxidoreductase, EC 1.1.1.85
   NADH + CO2, carbon dioxide + 2 H+, proton + 2-Oxobutanoate <=> NAD+ + D-erythro-3-Methylmalate  (chloroplast)
   Genes: At1g31180 or At1g80560 or At5g14200

14. rxn05109, EC 2.3.3.21
   H2O, water + Pyruvate + [FA0705] CoA 2:0 [Acetyl coenzyme A] + H+, proton => CoA + (R)-2-Methylmalate  (chloroplast)
   Note: Evidence and GPR from Uniprot or BRENDA

15. (R)-2-methylmalate hydro-lyase (2-methylmaleate-forming), EC 4.2.1.35
   (R)-2-Methylmalate => H2O, water + 2-Methylmaleate  (chloroplast)
   Note: Evidence and GPR from Uniprot or BRENDA

16. (2R,3S)-3-isopropylmalate:NAD+ oxidoreductase, EC 1.1.1.85
   NAD+ + H+, proton + (2R,3S)-3-Isopropylmalate => NADH + (2S)-2-Isopropyl-3-oxosuccinate  (chloroplast)
   Genes: ATIshikawa_1G72470

17. 2-Oxo-4-methyl-3-carboxypentanoate decarboxylation, EC 1.1.1.85
   (2S)-2-Isopropyl-3-oxosuccinate => CO2, carbon dioxide + H+, proton + 4-Methyl-2-oxopentanoate  (chloroplast)
   Genes: ATIshikawa_1G72470

18. (R)-2,3-Dihydroxy-3-methylbutanoate:NADP+ oxidoreductase (isomerizing), EC 1.1.1.86
   NADP+ + (R)-2,3-dihydroxy-3-methylbutanoate <=> NADPH + H+, proton + 3-Hydroxy-3-methyl-2-oxobutanoic acid  (chloroplast)
   Genes: ATIshikawa_3G53630

19. AL synthase, EC 2.2.1.6, 1.2.4.1
   Pyruvate + ThPP, Thiamine pyrophosphate + H+, proton => CO2, carbon dioxide + 2-(alpha-Hydroxyethyl)thiamine diphosphate  (chloroplast)
   Genes: ATIshikawa_3G44040

20. (R)-2,3-Dihydroxy-3-methylpentanoate hydro-lyase, EC 4.2.1.9
   (R)-2,3-Dihydroxy-3-methylpentanoate => H2O, water + (S)-3-Methyl-2-oxopentanoic acid  (chloroplast)
   Genes: ATIshikawa_3G33070

Subsystem: Valine, leucine and isoleucine biosynthesis